Pathway: Peptidoglycan biosynthesis - Enterococcus sp. CR-Ec1
KEGG pathway eni00550
Organism: Enterococcus sp. CR-Ec1 (Prokaryotes > Bacteria > Bacilli > Enterococcus)
Genes are placed on KEGG's reference pathway by orthology. The organism may not use every step.
Only part of this genome's gene assignments is listed here.
Class: Metabolism > Glycan biosynthesis and metabolism

Reactions:
  UDP-N-acetyl-alpha-D-glucosamine => UDP-N-acetyl-3-(1-carboxyvinyl)-D-glucosamine. Phosphoenolpyruvate + UDP-N-acetyl-alpha-D-glucosamine <=> UDP-N-acetyl-3-(1-carboxyvinyl)-D-glucosamine + Orthophosphate (R00660, EC 2.5.1.7). Catalysed by UDP-N-acetylglucosamine 1-carboxyvinyltransferase: CXM95_14790.
  UDP-N-acetyl-3-(1-carboxyvinyl)-D-glucosamine => UDP-N-acetylmuramate. UDP-N-acetylmuramate + NAD+ <=> UDP-N-acetyl-3-(1-carboxyvinyl)-D-glucosamine + NADH + H+ (R03191, EC 1.3.1.98). Catalysed by UDP-N-acetylmuramate dehydrogenase: CXM95_14190.
  UDP-N-acetylmuramoyl-L-alanyl-gamma-D-glutamyl-L-lysine + D-Alanyl-D-alanine => UDPMurNAc(oyl-L-Ala-D-gamma-Glu-L-Lys-D-Ala-D-Ala). ATP + UDP-N-acetylmuramoyl-L-alanyl-gamma-D-glutamyl-L-lysine + D-Alanyl-D-alanine <=> ADP + Orthophosphate + UDPMurNAc(oyl-L-Ala-D-gamma-Glu-L-Lys-D-Ala-D-Ala) (R04573, EC 6.3.2.10). Catalysed by UDP-N-acetylmuramoyl-tripeptide--D-alanyl-D-alanine ligase: CXM95_15490.
  MurAc(oyl-L-Ala-D-gamma-Glu-L-Lys-D-Ala-D-Ala)-diphospho-undecaprenol => Undecaprenyl-diphospho-N-acetylmuramoyl-(N-acetylglucosamine)-L-alanyl-gamma-D-glutamyl-L-lysyl-D-alanyl-D-alanine. MurAc(oyl-L-Ala-D-gamma-Glu-L-Lys-D-Ala-D-Ala)-diphospho-undecaprenol + UDP-N-acetyl-alpha-D-glucosamine <=> Undecaprenyl-diphospho-N-acetylmuramoyl-(N-acetylglucosamine)-L-alanyl-gamma-D-glutamyl-L-lysyl-D-alanyl-D-alanine + UDP (R05662, EC 2.4.1.227). Catalysed by UDP-N-acetylglucosamine--N-acetylmuramyl-(pentapeptide) pyrophosphoryl-undecaprenol N-acetylglucosamine transferase: murG (CXM95_04480).
  UDP-N-acetylmuramoyl-L-alanyl-gamma-D-glutamyl-meso-2,6-diaminopimelate + D-Alanyl-D-alanine => UDP-N-acetylmuramoyl-L-alanyl-D-glutamyl-6-carboxy-L-lysyl-D-alanyl-D-alanine. ATP + UDP-N-acetylmuramoyl-L-alanyl-gamma-D-glutamyl-meso-2,6-diaminopimelate + D-Alanyl-D-alanine <=> ADP + Orthophosphate + UDP-N-acetylmuramoyl-L-alanyl-D-glutamyl-6-carboxy-L-lysyl-D-alanyl-D-alanine (R04617, EC 6.3.2.10). Catalysed by UDP-N-acetylmuramoyl-tripeptide--D-alanyl-D-alanine ligase: CXM95_15490.
  Undecaprenyl-diphospho-N-acetylmuramoyl-L-alanyl-D-glutamyl-meso-2,6-diaminopimeloyl-D-alanyl-D-alanine => Undecaprenyl-diphospho-N-acetylmuramoyl-(N-acetylglucosamine)-L-alanyl-D-glutamyl-meso-2,6-diaminopimeloyl-D-alanyl-D-alanine. Undecaprenyl-diphospho-N-acetylmuramoyl-L-alanyl-D-glutamyl-meso-2,6-diaminopimeloyl-D-alanyl-D-alanine + UDP-N-acetyl-alpha-D-glucosamine <=> Undecaprenyl-diphospho-N-acetylmuramoyl-(N-acetylglucosamine)-L-alanyl-D-glutamyl-meso-2,6-diaminopimeloyl-D-alanyl-D-alanine + UDP (R05032, EC 2.4.1.227). Catalysed by UDP-N-acetylglucosamine--N-acetylmuramyl-(pentapeptide) pyrophosphoryl-undecaprenol N-acetylglucosamine transferase: murG.
  UDP-N-acetyl-3-(1-carboxyvinyl)-D-glucosamine => UDP-N-acetylmuramate. UDP-N-acetylmuramate + NADP+ <=> UDP-N-acetyl-3-(1-carboxyvinyl)-D-glucosamine + NADPH + H+ (R03192, EC 1.3.1.98). Catalysed by UDP-N-acetylmuramate dehydrogenase: CXM95_14190.

Other genes on the map:
  CXM95_08010: cell division protein FtsW [K03588; EC 2.4.99.28]
  CXM95_07345: D-alanyl-D-alanine carboxypeptidase [K07260; EC 3.4.17.14]
  vanXY (CXM95_04555): zinc D-Ala-D-Ala dipeptidase/carboxypeptidase [K18866; EC 3.4.13.22, 3.4.17.14]
